AGORA2 Staphylococcus aureus M1215: Purine synthesis
Organism: Staphylococcus aureus M1215
11 reactions and 12 genes.

1. adenylsuccinate lyase (ADSL1r), EC 4.3.2.2
   N6-(1,2-Dicarboxyethyl)-AMP ⇌ AMP + Fumarate  (cytosol)
   Genes: U77_RS10710

2. adenylosuccinate lyase (ADSL2r), EC 4.3.2.2
   (S)-2-[5-Amino-1-(5-phospho-D-ribosyl)imidazole-4-carboxamido]succinate ⇌ 5-Amino-1-(5-Phospho-D-ribosyl)imidazole-4-carboxamide + Fumarate  (cytosol)
   Genes: U77_RS10710

3. Phosphoribosylaminoimidazolecarboxamide Formyltransferase (AICART), EC 2.1.2.3
   10-Formyltetrahydrofolate + 5-Amino-1-(5-Phospho-D-ribosyl)imidazole-4-carboxamide ⇌ 5-Formamido-1-(5-phospho-D-ribosyl)imidazole-4-carboxamide + 5,6,7,8-Tetrahydrofolate  (cytosol)
   Genes: 1158476.3.160_12.peg

4. IMP Cyclohydrolase (IMPC), EC 2.1.2.3, 3.5.4.10
   H2O + IMP ⇌ 5-Formamido-1-(5-phospho-D-ribosyl)imidazole-4-carboxamide  (cytosol)
   Genes: 1158476.3.160_12.peg

5. Glutamine Phosphoribosyldiphosphate Amidotransferase (GLUPRT), EC 2.4.2.14
   L-glutamine + H2O + 5-Phospho-alpha-D-ribose 1-diphosphate → L-glutamate + Diphosphate + 5-Phospho-beta-D-ribosylamine  (cytosol)
   Genes: 1158476.3.157.peg

6. phosphoribosylglycinamide synthetase (PRAGS), EC 6.3.4.13
   ATP + Glycine + 5-Phospho-beta-D-ribosylamine → ADP + N1-(5-Phospho-D-ribosyl)glycinamide + H+ + phosphate  (cytosol)
   Genes: 1158476.3.161.peg

7. phosphoribosylglycinamide formyltransferase, irreversible (GARFTi), EC 2.1.2.2
   10-Formyltetrahydrofolate + N1-(5-Phospho-D-ribosyl)glycinamide → N2-Formyl-N1-(5-phospho-D-ribosyl)glycinamide + H+ + 5,6,7,8-Tetrahydrofolate  (cytosol)
   Genes: 1158476.3.159_3.peg

8. Phosphoribosylformylglycinamidine Synthase (PRFGS), EC 6.3.5.3
   ATP + N2-Formyl-N1-(5-phospho-D-ribosyl)glycinamide + L-glutamine + H2O → ADP + 2-(Formamido)-N1-(5-phospho-D-ribosyl)acetamidine + L-glutamate + H+ + phosphate  (cytosol)
   Genes: 1158476.3.154_7.peg or 1158476.3.155_6.peg or 1158476.3.156_5.peg

9. phosphoribosylaminoimidazole synthase (PRAIS), EC 6.3.3.1
   ATP + 2-(Formamido)-N1-(5-phospho-D-ribosyl)acetamidine → ADP + 5-amino-1-(5-phospho-D-ribosyl)imidazole + 2 H+ + phosphate  (cytosol)
   Genes: 1158476.3.158_8.peg

10. Phosphoribosylaminoimidazole carboxylase (AIRC4), EC 4.1.1.21
   5-amino-1-(5-phospho-D-ribosyl)imidazole + ATP + Bicarbonate → 5-amino-1-(5-phospho-D-ribosyl)imidazole-4-carboxylate + ADP + H+ + phosphate  (cytosol)
   Genes: 1158476.3.151_22.peg or 1158476.3.152_15.peg

11. phosphoribosylaminoimidazolesuccinocarboxamide synthase (PRASCSi), EC 6.3.2.6
   5-amino-1-(5-phospho-D-ribosyl)imidazole-4-carboxylate + L-aspartate + ATP → (S)-2-[5-Amino-1-(5-phospho-D-ribosyl)imidazole-4-carboxamido]succinate + ADP + H+ + phosphate  (cytosol)
   Genes: 1158476.3.153_10.peg